AGORA2 Escherichia coli 97 0246: Methionine and cysteine metabolism
Organism: Escherichia coli 97 0246
30 reactions and 46 genes.

reaction | equation | compartment | EC | gene rule | PMID
HSST: homoserine O-succinyltransferase | L-homoserine + Succinyl-CoA → CoA + O-Succinyl-L-homoserine | cytosol | 2.3.1.46 | 869670.4.4980.peg | -
SHSL1r: O-succinylhomoserine lyase reversible | L-cysteine + O-Succinyl-L-homoserine ⇌ L-cystathionine + H+ + Succinate | cytosol | 4.2.99.9 | EC970246_RS19790 or WP_032171873.1 or WP_001364762.1 | -
CYSTL: cystathionine b-lyase | L-cystathionine + H2O → L-homocysteine + Ammonium + Pyruvate | cytosol | 4.4.1.8 | 869670.4.1657_18.peg | -
AHC: Adenosylhomocysteinase | S-Adenosyl-L-homocysteine + H2O ⇌ Adenosine + L-homocysteine | cytosol | 3.3.1.1 | WP_001351729.1 or WP_001007135.1 | -
CYSTS: Cystathionine Beta-Synthase | L-homocysteine + L-serine → L-cystathionine + H2O | cytosol | 4.2.1.22 | 869670.4.1748_5.peg or 869670.4.1755_7.peg | -
METS: Methionine Synthase | 5-Methyltetrahydrofolate + L-homocysteine → H+ + L-methionine + 5,6,7,8-Tetrahydrofolate | cytosol | 2.1.1.13 | 869670.4.4986.peg | -
METAT: Methionine Adenosyltransferase | ATP + H2O + L-methionine → S-Adenosyl-L-methionine + phosphate + Diphosphate | cytosol | 2.5.1.6 | EC970246_RS14565 or WP_071528533.1 or EC970246_RS30550 | -
5MTHCYST: Methyltransferase | 5 Methyltetrahydropteroyltri L glutamate + S-Adenosyl-L-homocysteine + H+ ⇌ S-Adenosyl-L-methionine + Tetrahydropteroyltri L glutamate | cytosol | 2.1.1.- | WP_000153974.1 or EC970246_RS08830 | -
AMETCMT: S-adenosyl-L-methionine:(S)-coclaurine-N-methyltransferase | S-Adenosyl-L-methionine + (S)-Coclaurine ⇌ S-Adenosyl-L-homocysteine + H+ + (S)-N-Methylcoclaurine | cytosol | - | EC970246_RS20590 or WP_001286590.1 | -
AHCYSNS_r: S-adenosylhomocysteine nucleosidase reversible | S-Adenosyl-L-homocysteine + H2O ⇌ Adenine + S-Ribosyl-L-homocysteine | cytosol | 3.2.2.9 | EC970246_RS06385 and EC970246_RS06385 | -
RHCCE: S-ribosylhomocysteine cleavage enzyme | S-Ribosyl-L-homocysteine → 4,5-dihydroxy-2,3-pentanedione + L-homocysteine | cytosol | 4.4.1.21 | EC970246_RS15930 or WP_001130211.1 | -
MTHPTGHM: 5 methyltetrahydropteroyltriglutamate homocysteine S methyltransferase | 5 Methyltetrahydropteroyltri L glutamate + L-homocysteine → L-methionine + Tetrahydropteroyltri L glutamate | cytosol | 2.1.1.14 | 869670.4.3753_18.peg | -
METGL: methionine g lyase | H2O + L-methionine → 2-Oxobutanoate + Methanethiol + Ammonium | cytosol | 4.4.1.11 | EC970246_RS11405 | -
SHSL4r: O-succinylhomoserine lyase (elimination), reversible | H2O + O-Succinyl-L-homoserine ⇌ 2-Oxobutanoate + H+ + Ammonium + Succinate | cytosol | 4.2.99.9 | WP_001364762.1 or EC970246_RS19790 or WP_032171873.1 | -
METML: L-methionine methanethiol-lyase | L-methionine ⇌ 2-Aminobut-2-enoate + Methanethiol | cytosol | - | EC970246_RS11405 | -
METSOXR1r: L-methionine-S-oxide reductase, reversible | L-Methionine Sulfoxide + Reduced thioredoxin ⇌ H2O + L-methionine + Oxidized thioredoxin | cytosol | 1.8.4.13, 1.8.4.14 | EC970246_RS01870 | -
CYSS3r: cysteine synthase (Thiosulfate) | O-Acetyl-L-serine + Reduced thioredoxin + thiosulfate(2-) ⇌ Acetate + L-cysteine + H+ + Sulfite + Oxidized thioredoxin | cytosol | 2.5.1.47 | EC970246_RS17780 | -
CYSDS: Cysteine Desulfhydrase | L-cysteine + H2O → Hydrogen sulfide + Ammonium + Pyruvate | cytosol | 4.4.1.1 | EC970246_RS18225 or WP_001302355.1 or EC970246_RS13920 | -
CYSS: cysteine synthase | O-Acetyl-L-serine + Hydrogen sulfide → Acetate + L-cysteine + H+ | cytosol | 2.5.1.47 | 869670.4.1748_5.peg or 869670.4.1755_7.peg | -
CYSTA: Cysteine Transaminase | 2-Oxoglutarate + L-cysteine ⇌ L-glutamate + 3-mercaptopyruvate | cytosol | 2.6.1.1, 2.6.1.3 | WP_000612044.1 | -
UNK3: 2-keto-4-methylthiobutyrate transamination | 2-keto-4-methylthiobutyrate + L-glutamate → 2-Oxoglutarate + L-methionine | cytosol | 2.6.1.5, 2.6.1.57 | EC970246_RS00265 | -
HMR_6515: 3-Mercaptopyruvate:Cyanide Sulfurtransferase | 3-mercaptopyruvate + Sulfite → Pyruvate + thiosulfate(2-) | cytosol | 2.8.1.2 | WP_000951213.1 or EC970246_RS25565 | -
SLBSL: 3-sulfolactate bisulfite-lyase | 3-Sulfolactate ⇌ H+ + Pyruvate + Sulfite | cytosol | - | EC970246_RS21065 or WP_001237796.1 | -
MCLOR: 3-Mercaptolactate:NAD+ Oxidoreductase | 3-Mercaptolactate + NAD+ ⇌ H+ + 3-mercaptopyruvate + NADH | cytosol | 1.1.1.27 | EC970246_RS04870 | -
MCPST: 3-Mercaptopyruvate Sulfurtransferase | hydrogen cyanide + 3-mercaptopyruvate → H+ + Pyruvate + thiocyanate | cytosol | 2.8.1.2 | WP_000951213.1 or EC970246_RS25565 | -
METB1: O-Acetyl-L-homoserine succinate-lyase (adding cysteine) | O-Acetyl-L-homoserine + L-cysteine → Acetate + L-cystathionine + H+ | cytosol | 2.5.1.48 | 869670.4.1323.peg | -
AMTH3A3CPT: S-adenosyl-L-methionine:S-adenosyl-L-methionine 3-amino-3-carboxypropyltransferase | 3 S-Adenosyl-L-methionine ⇌ 3 5-Methylthioadenosine + 4 H+ + Nicotianamine | cytosol | - | EC970246_RS17780 | -
RE3009C | Phosphoadenosine phosphosulfate + Reduced thioredoxin → 2 H+ + adenosine 3,5-bismonophosphate(4-) + Sulfite + Oxidized thioredoxin | cytosol | - | (EC970246_RS15515 and unknown gene) or (WP_000213028.1 or WP_000526488.1) | -
SERATi: Serine acetyltransferase (EC 2.3.1.30) | Acetyl-CoA + L-serine → O-Acetyl-L-serine + CoA | cytosol | 2.3.1.30 | 869670.4.3127_1.peg or 869670.4.4635_1.peg or 869670.4.497_4.peg | -
r0060: L-Serine Ammonia-Lyase Ec:4.3.1.17 | L-serine → Ammonium + Pyruvate | cytosol | 4.3.1.17 | WP_000624298.1 or WP_000622115.1 or ((EC970246_RS13420 or EC970246_RS21875 or EC970246_RS15325) and (EC970246_RS15325 or EC970246_RS21875 or EC970246_RS13420)) | -

Genes: WP_000153974.1, EC970246_RS08830, WP_001351729.1, WP_001007135.1, EC970246_RS06385, EC970246_RS20590, WP_001286590.1, EC970246_RS17780, EC970246_RS18225, WP_001302355.1, EC970246_RS13920, 869670.4.1748_5.peg, 869670.4.1755_7.peg, WP_000612044.1, 869670.4.1657_18.peg, WP_000951213.1, EC970246_RS25565, 869670.4.4980.peg, EC970246_RS04870, EC970246_RS14565, WP_071528533.1, EC970246_RS30550, 869670.4.1323.peg, EC970246_RS11405, 869670.4.4986.peg, EC970246_RS01870, 869670.4.3753_18.peg, EC970246_RS15515, WP_000213028.1, WP_000526488.1, EC970246_RS15930, WP_001130211.1, 869670.4.3127_1.peg, 869670.4.4635_1.peg, 869670.4.497_4.peg, EC970246_RS19790, WP_032171873.1, WP_001364762.1, EC970246_RS21065, WP_001237796.1, EC970246_RS00265, WP_000624298.1, WP_000622115.1, EC970246_RS13420, EC970246_RS21875, EC970246_RS15325